One subsystem of EMBL GEMs Photobacterium leiognathi ATCC 25521, a genome-scale metabolic model of Photobacterium leiognathi ATCC 25521: 14 reactions and 12 genes.
The model file names no subsystems; reactions are grouped by the subsystem or pathway that their identifiers have in BiGG, VMH, KEGG or MetaCyc, so a group may be only a fragment of its pathway.

1. Glucose 6-phosphate dehydrogenase, EC 1.1.1.49
   D-Glucose 6-phosphate + Nicotinamide adenine dinucleotide phosphate ⇌ 6-phospho-D-glucono-1,5-lactone + H+ + Nicotinamide adenine dinucleotide phosphate - reduced  (cytosol)
   Genes: WP_045065889.1

2. 6-phosphogluconolactonase, EC 3.1.1.31
   6-phospho-D-glucono-1,5-lactone + H2O → 6-Phospho-D-gluconate + H+  (cytosol)
   Genes: WP_045065887.1

3. 6-phosphogluconate dehydratase, EC 4.2.1.12
   6-Phospho-D-gluconate → 2-Dehydro-3-deoxy-D-gluconate 6-phosphate + H2O  (cytosol)
   Genes: WP_045064544.1

4. 2-dehydro-3-deoxy-phosphogluconate aldolase, EC 4.1.2.55
   2-Dehydro-3-deoxy-D-gluconate 6-phosphate → Glyceraldehyde 3-phosphate + Pyruvate  (cytosol)
   Genes: WP_008987797.1

5. Transaldolase, EC 2.2.1.2
   Glyceraldehyde 3-phosphate + Sedoheptulose 7-phosphate ⇌ D-Erythrose 4-phosphate + D-Fructose 6-phosphate  (cytosol)
   Genes: WP_008988710.1

6. Sedoheptulose 1,7-bisphosphate D-glyceraldehyde-3-phosphate-lyase, EC 4.1.2.13
   Sedoheptulose 1,7-bisphosphate ⇌ Dihydroxyacetone phosphate + D-Erythrose 4-phosphate  (cytosol)
   Genes: WP_008987975.1 or WP_045062408.1

7. Transketolase, EC 2.2.1.1
   D-Erythrose 4-phosphate + D-Xylulose 5-phosphate ⇌ D-Fructose 6-phosphate + Glyceraldehyde 3-phosphate  (cytosol)
   Genes: WP_023935390.1

8. Transketolase, EC 2.2.1.1
   Alpha-D-Ribose 5-phosphate + D-Xylulose 5-phosphate ⇌ Glyceraldehyde 3-phosphate + Sedoheptulose 7-phosphate  (cytosol)
   Genes: WP_023935390.1

9. Phosphofructokinase (s7p), EC 2.7.1.11
   ATP + Sedoheptulose 7-phosphate → ADP + H+ + Sedoheptulose 1,7-bisphosphate  (cytosol)
   Genes: WP_023933815.1

10. Phosphogluconate dehydrogenase, EC 1.1.1.44
   6-Phospho-D-gluconate + Nicotinamide adenine dinucleotide phosphate → CO2 + Nicotinamide adenine dinucleotide phosphate - reduced + D-Ribulose 5-phosphate  (cytosol)
   Genes: WP_008987352.1

11. Ribulose 5-phosphate 3-epimerase, EC 5.1.3.1
   D-Ribulose 5-phosphate ⇌ D-Xylulose 5-phosphate  (cytosol)
   Genes: WP_008988116.1

12. Ribose-5-phosphate isomerase, EC 5.3.1.6
   Alpha-D-Ribose 5-phosphate ⇌ D-Ribulose 5-phosphate  (cytosol)
   Genes: WP_023933552.1

13. Glucose 6 phosphate isomerase, EC 5.3.1.9
   D-Glucose 6-phosphate ⇌ Beta D glucose 6 phosphate  (cytosol)

14. Beta-D-Glucose-6-phosphate NADP+ 1-oxoreductase, EC 1.1.1.49
   Nicotinamide adenine dinucleotide phosphate + Beta D glucose 6 phosphate → 6-phospho-D-glucono-1,5-lactone + H+ + Nicotinamide adenine dinucleotide phosphate - reduced  (cytosol)
   Genes: WP_045065889.1

Genes: WP_008987797.1, WP_045064544.1, WP_008987975.1, WP_045062408.1, WP_045065889.1, WP_008987352.1, WP_023933815.1, WP_045065887.1, WP_008988116.1, WP_023933552.1, WP_008988710.1, WP_023935390.1

Subsystem: Pentose phosphate pathway